One subsystem of Achromobacter xylosoxidans GCA_013282255.1 (cristalzucsd/Achromobacter_xylosoxidans), a genome-scale metabolic model of Achromobacter xylosoxidans: 32 reactions and 24 genes.
The model file names no subsystems; reactions are grouped by the subsystem or pathway that their identifiers have in BiGG, VMH, KEGG or MetaCyc, so a group may be only a fragment of its pathway.

reaction | equation | compartment | EC | gene rule | PMID
Murein D,D-endopeptidase (murein5px4p) (periplasm) | H2O + Two disacharide linked murein units, pentapeptide crosslinked tetrapeptide (A2pm->D-ala) (middle of chain) → Two linked disacharide pentapeptide and tetrapeptide murein units (uncrosslinked, middle of chain) | periplasm | - | G_QKI78215__46__1 or G_QKI79438__46__1 or G_QKI79623__46__1 or G_QKI75760__46__1 | -
Murein D,D-endopeptidase (murein4px4px4p) (periplasm) | H2O + Three disacharide linked murein units (tetrapeptide crosslinked tetrapeptide (A2pm->D-ala) & tetrapeptide corsslinked tetrapeptide (A2pm->D-ala)) (middle of chain) → Three disacharide linked murein units (tetrapeptide crosslinked tetrapeptide (A2pm->D-ala), one uncrosslinked tetrapaptide) (middle of chain) | periplasm | - | G_QKI78215__46__1 or G_QKI79438__46__1 or G_QKI79623__46__1 or G_QKI75760__46__1 | -
Murein lytic transglycosylase (murein4px4p4p) (periplasm) | Three disacharide linked murein units (tetrapeptide crosslinked tetrapeptide (A2pm->D-ala), one uncrosslinked tetrapaptide) (middle of chain) → N-Acetyl-D-glucosamine(anhydrous)N-Acetylmuramyl-tetrapeptide + Two disacharide linked murein units, tetrapeptide corsslinked tetrapeptide (A2pm->D-ala) (middle of chain) | periplasm | - | G_QKI76412__46__1 or G_QKI78054__46__1 or G_QKI77252__46__1 or G_QKI76276__46__1 | -
N-Acetyl-D-glucosamine(anhydrous)N-Acetylmuramyl-tetrapeptide amidase (periplasm) | H2O + N-Acetyl-D-glucosamine(anhydrous)N-Acetylmuramyl-tetrapeptide → L-alanine-D-glutamate-meso-2,6-diaminoheptanedioate-D-alanine + N-Acetyl-D-glucosamine(anhydrous)N-Acetylmuramic acid | periplasm | - | G_QKI76600__46__1 or G_QKI77088__46__1 or G_QKI79514__46__1 | -
Tetrapeptide L,D-carboxypeptidase (periplasm) | H2O + L-alanine-D-glutamate-meso-2,6-diaminoheptanedioate-D-alanine → L-alanine-D-glutamate-meso-2,6-diaminoheptanedioate + D-Alanine | periplasm | - | G_QKI79623__46__1 | -
Tripeptide (LalaDgluMdap) transport via ABC system (periplasm) | L-alanine-D-glutamate-meso-2,6-diaminoheptanedioate [periplasm] + ATP [cytoplasm] + H2O [cytoplasm] → H+ [cytoplasm] + ADP [cytoplasm] + Phosphate [cytoplasm] + L-alanine-D-glutamate-meso-2,6-diaminoheptanedioate [cytoplasm] | several | - | (G_QKI77935__46__1 and G_QKI77934__46__1) or (G_QKI77933__46__1 and G_QKI78383__46__1 and G_QKI77640__46__1) | -
UDP-N-acetylmuramate:L-alanyl-gamma-D-glutamyl-meso-diaminopimelate ligase | UDP-N-acetylmuramate + ATP + L-alanine-D-glutamate-meso-2,6-diaminoheptanedioate → H+ + ADP + Phosphate + UDP-N-acetylmuramoyl-L-alanyl-D-gamma-glutamyl-meso-2,6-diaminopimelate | cytoplasm | - | G_QKI76304__46__1 | -
L-alanyl-gamma-D-glutamyl-meso-diaminopimelate hydrolase | H2O + L-alanine-D-glutamate-meso-2,6-diaminoheptanedioate → Meso-2,6-Diaminoheptanedioate + L-alanine-D-glutamate | cytoplasm | - | G_QKI78485__46__1 | -
GlcNAc-anhMurNAc transport in via proton symport (periplasm) | H+ [periplasm] + N-Acetyl-D-glucosamine(anhydrous)N-Acetylmuramic acid [periplasm] → H+ [cytoplasm] + N-Acetyl-D-glucosamine(anhydrous)N-Acetylmuramic acid [cytoplasm] | several | - | G_QKI79569__46__1 | -
N-Acetyl-D-glucosamine(anhydrous)N-Acetylmuramyl beta -1,4-N-acetylglucosaminidase | N-Acetyl-D-glucosamine(anhydrous)N-Acetylmuramic acid + H2O → N-Acetyl-D-glucosamine + 1,6-anhydrous-N-Acetylmuramate | cytoplasm | - | G_QKI74315__46__1 | -
1,6-anhydrous-N-Acetylmuramate kinase | ATP + H2O + 1,6-anhydrous-N-Acetylmuramate → H+ + N-acetylmuramate 6-phosphate + ADP | cytoplasm | - | G_QKI76347__46__1 | -
N-Acetyl-D-glucosamine(anhydrous)N-Acetylmuramyl-tetrapeptide L,D-carboxypeptidase (periplasmic) | H2O + N-Acetyl-D-glucosamine(anhydrous)N-Acetylmuramyl-tetrapeptide → N-Acetyl-D-glucosamine(anhydrous)N-Acetylmuramyl-tripeptide + D-Alanine | periplasm | - | G_QKI79623__46__1 | -
N-Acetyl-D-glucosamine(anhydrous)N-Acetylmuramyl-tripeptide amidase (periplasm) | H2O + N-Acetyl-D-glucosamine(anhydrous)N-Acetylmuramyl-tripeptide → L-alanine-D-glutamate-meso-2,6-diaminoheptanedioate + N-Acetyl-D-glucosamine(anhydrous)N-Acetylmuramic acid | periplasm | - | G_QKI76600__46__1 or G_QKI77088__46__1 or G_QKI79514__46__1 | -
GlcNAc-anhMurNAc tripeptide transport in via proton symport (periplasm) | H+ [periplasm] + N-Acetyl-D-glucosamine(anhydrous)N-Acetylmuramyl-tripeptide [periplasm] → H+ [cytoplasm] + N-Acetyl-D-glucosamine(anhydrous)N-Acetylmuramyl-tripeptide [cytoplasm] | several | - | G_QKI79569__46__1 | -
N-Acetyl-D-glucosamine(anhydrous)N-Acetylmuramyl-tripeptide beta -1,4-N-acetylglucosaminidase | N-Acetyl-D-glucosamine(anhydrous)N-Acetylmuramyl-tripeptide + H2O → 1,6-anhydrous-N-Acetylmuramyl-tripeptide + N-Acetyl-D-glucosamine | cytoplasm | - | G_QKI74315__46__1 | -
Anhydrous-N-Acetylmuramyl-tripeptide amidase | 1,6-anhydrous-N-Acetylmuramyl-tripeptide + H2O → 1,6-anhydrous-N-Acetylmuramate + L-alanine-D-glutamate-meso-2,6-diaminoheptanedioate | cytoplasm | - | G_QKI75160__46__1 | -
N-Acetyl-D-glucosamine(anhydrous)N-Acetylmuramyl-tripeptide amidase | N-Acetyl-D-glucosamine(anhydrous)N-Acetylmuramyl-tripeptide + H2O → N-Acetyl-D-glucosamine(anhydrous)N-Acetylmuramic acid + L-alanine-D-glutamate-meso-2,6-diaminoheptanedioate | cytoplasm | - | G_QKI75160__46__1 | -
GlcNAc-anhMurNAc tetrapeptide transport in via proton symport (periplasm) | H+ [periplasm] + N-Acetyl-D-glucosamine(anhydrous)N-Acetylmuramyl-tetrapeptide [periplasm] → H+ [cytoplasm] + N-Acetyl-D-glucosamine(anhydrous)N-Acetylmuramyl-tetrapeptide [cytoplasm] | several | - | G_QKI79569__46__1 | -
N-Acetyl-D-glucosamine(anhydrous)N-Acetylmuramyl-tetrapeptide L,D-carboxypeptidase | N-Acetyl-D-glucosamine(anhydrous)N-Acetylmuramyl-tetrapeptide + H2O → N-Acetyl-D-glucosamine(anhydrous)N-Acetylmuramyl-tripeptide + D-Alanine | cytoplasm | - | G_QKI78141__46__1 | -
N-Acetyl-D-glucosamine(anhydrous)N-Acetylmuramyl-tetrapeptide beta -1,4-N-acetylglucosaminidase | N-Acetyl-D-glucosamine(anhydrous)N-Acetylmuramyl-tetrapeptide + H2O → N-Acetyl-D-glucosamine + 1,6-anhydrous-N-Acetylmuramyl-tetrapeptide | cytoplasm | - | G_QKI74315__46__1 | -
Anhydrous-N-Acetylmuramyl-tetrapeptide L,D-carboxypeptidase | 1,6-anhydrous-N-Acetylmuramyl-tetrapeptide + H2O → 1,6-anhydrous-N-Acetylmuramyl-tripeptide + D-Alanine | cytoplasm | - | G_QKI78141__46__1 | -
Anhydrous-N-Acetylmuramyl-tetrapeptide amidase | 1,6-anhydrous-N-Acetylmuramyl-tetrapeptide + H2O → L-alanine-D-glutamate-meso-2,6-diaminoheptanedioate-D-alanine + 1,6-anhydrous-N-Acetylmuramate | cytoplasm | - | G_QKI75160__46__1 | -
Tetrapeptide L,D-carboxypeptidase | L-alanine-D-glutamate-meso-2,6-diaminoheptanedioate-D-alanine + H2O → D-Alanine + L-alanine-D-glutamate-meso-2,6-diaminoheptanedioate | cytoplasm | - | G_QKI78141__46__1 | -
UDP-N-acetylmuramate:L-alanyl-gamma-D-glutamyl-meso-diaminopimelate-D-alanine ligase | UDP-N-acetylmuramate + ATP + L-alanine-D-glutamate-meso-2,6-diaminoheptanedioate-D-alanine → H+ + ADP + Phosphate + UDP-N-acetylmuramoyl-L-alanyl-D-gamma-glutamyl-meso-2,6-diaminopimelate-D-alanine | cytoplasm | - | G_QKI76304__46__1 | -
UDP-N-acetylmuramoyl-L-alanyl-D-gamma-glutamyl-meso-2,6-diaminopimelate-D-alanine L,D-carboxypeptidase | UDP-N-acetylmuramoyl-L-alanyl-D-gamma-glutamyl-meso-2,6-diaminopimelate-D-alanine + H2O → UDP-N-acetylmuramoyl-L-alanyl-D-gamma-glutamyl-meso-2,6-diaminopimelate + D-Alanine | cytoplasm | - | G_QKI78141__46__1 | -
N-Acetyl-D-glucosamine(anhydrous)N-Acetylmuramyl-tetrapeptide amidase | N-Acetyl-D-glucosamine(anhydrous)N-Acetylmuramyl-tetrapeptide + H2O → L-alanine-D-glutamate-meso-2,6-diaminoheptanedioate-D-alanine + N-Acetyl-D-glucosamine(anhydrous)N-Acetylmuramic acid | cytoplasm | - | G_QKI75160__46__1 | -
Murein D,D-endopeptidase (murein4px4p) (periplasm) | H2O + Two disacharide linked murein units, tetrapeptide corsslinked tetrapeptide (A2pm->D-ala) (middle of chain) → Two linked disacharide tetrapeptide murein units (uncrosslinked, middle of chain) | periplasm | - | G_QKI79623__46__1 or G_QKI78215__46__1 or G_QKI79438__46__1 or G_QKI76348__46__1 | -
Murein lytic transglycosylase (murein4p4p) (periplasm) | Two linked disacharide tetrapeptide murein units (uncrosslinked, middle of chain) → 2 N-Acetyl-D-glucosamine(anhydrous)N-Acetylmuramyl-tetrapeptide | periplasm | - | G_QKI76412__46__1 or G_QKI78054__46__1 or G_QKI77252__46__1 or G_QKI76276__46__1 | -
Murein D,D-endopeptidase (murein3px4p) (periplasm) | Two disacharide linked murein units, tripeptide crosslinked tetrapeptide (A2pm->D-ala) (middle of chain) + H2O → Two linked disacharide tetrapeptide and tripeptide murein units (uncrosslinked, middle of chain) | periplasm | - | G_QKI79623__46__1 or G_QKI78215__46__1 or G_QKI79438__46__1 or G_QKI76348__46__1 | -
Murein lytic transglycosylase (murein4p3p) (periplasm) | Two linked disacharide tetrapeptide and tripeptide murein units (uncrosslinked, middle of chain) → N-Acetyl-D-glucosamine(anhydrous)N-Acetylmuramyl-tetrapeptide + N-Acetyl-D-glucosamine(anhydrous)N-Acetylmuramyl-tripeptide | periplasm | - | G_QKI76412__46__1 or G_QKI78054__46__1 or G_QKI77252__46__1 or G_QKI76276__46__1 | -
Murein L,D-endopeptidase (murein3px3p) (periplasm) | H2O + Two disacharide linked murein units, tripeptide crosslinked tripeptide (A2pm->A2pm) (middle of chain) → Two linked disacharide tripeptide murein units (uncrosslinked, middle of chain) | periplasm | - | G_QKI78215__46__1 or G_QKI79623__46__1 | -
Murein lytic transglycosylase (murein3p3p) (periplasm) | Two linked disacharide tripeptide murein units (uncrosslinked, middle of chain) → 2 N-Acetyl-D-glucosamine(anhydrous)N-Acetylmuramyl-tripeptide | periplasm | - | G_QKI76412__46__1 or G_QKI78054__46__1 or G_QKI77252__46__1 or G_QKI76276__46__1 | -

Subsystem: Murein Recycling